# Sulfoquinovose metabolism - Sphingomonas sp. M1-B02
KEGG pathway spmb00566
Organism: Sphingomonas sp. M1-B02 (Prokaryotes > Bacteria > Alphaproteobacteria > Sphingomonas)
Derived from the reference map by orthology, which does not show that the pathway is active here.
Only part of this genome's gene assignments is listed here.

[Reactions]
  (2R)-3-Sulfolactate <=> 3-Sulfopyruvate. (2R)-3-Sulfolactate + NAD+ <=> 3-Sulfopyruvate + NADH + H+ (R07136, EC 1.1.1.37). Catalysed by malate dehydrogenase: mdh (OKW87_14385).
